One subsystem of iYY1101 (diCenzo-Lab/011_2023_Soybean_FBA), a genome-scale metabolic model of an organism or community that the file does not name: 11 reactions and 8 genes.

- H+ + 5-Formyltetrahydrofolate ⇌ H2O + 5,10-Methenyltetrahydrofolate in the cytoplasm. S-Aminomethyldihydrolipoylprotein:(6S)-tetrahydrofolate aminomethyltransferase (ammonia-forming) (EC 2.1.2.10), encoded by blr5751.
- H2O + 5,10-Methenyltetrahydrofolate + N1-(5-Phospho-D-ribosyl)glycinamide → 2 H+ + 5,6,7,8-Tetrahydrofolate + N2-Formyl-N1-(5-phospho-D-ribosyl)glycinamide in the cytoplasm. GARFT2 (EC 2.1.2.2), encoded by blr4126.
- 10-Formyltetrahydrofolate + N1-(5-Phospho-D-ribosyl)glycinamide ⇌ H+ + 5,6,7,8-Tetrahydrofolate + N2-Formyl-N1-(5-phospho-D-ribosyl)glycinamide in the cytoplasm. 10-Formyltetrahydrofolate:5'-phosphoribosylglycinamide formyltransferase (EC 2.1.2.2), encoded by blr4126.
- 5-Amino-1-(5-Phospho-D-ribosyl)imidazole-4-carboxamide + 10-Formyltetrahydrofolate ⇌ 5,6,7,8-Tetrahydrofolate + 5-Formamido-1-(5-phospho-D-ribosyl)imidazole-4-carboxamide in the cytoplasm. 10-Formyltetrahydrofolate:5'-phosphoribosyl-5-amino-4-imidazolecarboxamide formyltransferase (EC 2.1.2.3), encoded by blr0581.
- 5,6,7,8-Tetrahydrofolate + S-Aminomethyldihydrolipoylprotein → NH3 + Dihydrolipoylprotein + 5,10-Methylenetetrahydrofolate in the cytoplasm. S-aminomethyldihydrolipoylprotein:(6S)-tetrahydrofolate aminomethyltransferase (ammonia-forming) (EC 2.1.2.10), encoded by blr5751.
- NADP+ + 5,10-Methylenetetrahydrofolate ⇌ NADPH + 5,10-Methenyltetrahydrofolate in the cytoplasm. 5,10-methylenetetrahydrofolate:NADP+ oxidoreductase (EC 1.5.1.5), encoded by bll0549.
- H2O + 5,10-Methenyltetrahydrofolate ⇌ H+ + 10-Formyltetrahydrofolate in the cytoplasm. 5,10-Methenyltetrahydrofolate 5-hydrolase (decyclizing) (EC 3.5.4.9), encoded by bll0549.
- H2O + 10-Formyltetrahydrofolate → H+ + 5,6,7,8-Tetrahydrofolate + Formate in the cytoplasm. 10-Formyltetrahydrofolate amidohydrolase (EC 3.5.1.10), encoded by bll5955.
- L-Homocysteine + 5-Methyltetrahydrofolate ⇌ H+ + 5,6,7,8-Tetrahydrofolate + L-Methionine in the cytoplasm. 5-Methyltetrahydrofolate:L-homocysteine S-methyltransferase (EC 2.1.1.13), encoded by bll1418.
- 5,10-Methylenetetrahydrofolate + dUMP → dTMP + 7,8-Dihydrofolate in the cytoplasm. 5,10-Methylenetetrahydrofolate:dUMP C-methyltransferase (EC 2.1.1.45), encoded by bll6512.
- ATP + 5-Formyltetrahydrofolate → Phosphate + ADP + 5,10-Methenyltetrahydrofolate in the cytoplasm. 5-Formyltetrahydrofolate cyclo-ligase (ADP-forming) (EC 6.3.3.2), encoded by blr1527.

Subsystem: bja00670